Treponema_bryantii_NK4A124_[TrebryNK4A124_FD] (thh32/MiMiC2): 5-aminoimidazole ribonucleotide biosynthesis I
Organism: Treponema bryantii NK4A124
4 reactions and 4 genes.

reaction | equation | compartment | EC | gene rule | PMID
rxn00790_c0: 5-phosphoribosylamine:diphosphate phospho-alpha-D-ribosyltransferase (glutamate-amidating) | H2O + L-Glutamine + PRPP → H+ + L-Glutamate + PPi + 5-Phosphoribosylamine | cytosol | 2.4.2.14 | scaffold00010_22480_20984 | -
rxn02895_c0: 5-Phospho-D-ribosylamine:glycine ligase (ADP-forming) | ATP + Glycine + 5-Phosphoribosylamine → H+ + ADP + Phosphate + GAR | cytosol | 6.3.4.13, 6.3.1.3 | scaffold00011_123563_122253 | -
rxn03004_c0: 10-Formyltetrahydrofolate:5'-phosphoribosylglycinamide formyltransferase | 10-Formyltetrahydrofolate + GAR ⇌ H+ + Tetrahydrofolate + N-Formyl-GAR | cytosol | 2.1.2.2 | scaffold00001_321721_323088 | -
rxn02937_c0: 2-(Formamido)-N1-(5-phosphoribosyl)acetamidine cyclo-ligase (ADP-forming) | ATP + 5'-Phosphoribosylformylglycinamidine → H+ + ADP + Phosphate + AIR | cytosol | 6.3.3.1 | scaffold00017_46200_45196 | -